Nucleotide sugar metabolism in Bacillus cereus VD148
Subsystem of AGORA2 Bacillus cereus VD148, a genome-scale metabolic model of Bacillus cereus VD148, version 2.01. It holds 7 reactions and 14 genes.

1. S-adenosyl-L-methionine:dTDP-3-amino-3,4,6-trideoxy-alpha-D-glucopyranose 3-N,N-dimethyltransferase
   2 S-Adenosyl-L-methionine + dTDP-3-amino-3,4,6-trideoxy-alpha-D-glucose <-> 2 S-Adenosyl-L-homocysteine + dTDP-alpha-D-desosamine + 2 H+  (cytosol)
   Genes: IK3_RS21415 or WP_000428841.1

2. S-adenosyl-L-methionine:dTDP-4-oxo-2,6-dideoxy-L-mannose methyltransferase
   S-Adenosyl-L-methionine + dTDP-4-oxo-2,6-dideoxy-L-mannose <-> S-Adenosyl-L-homocysteine + dTDP-3-methyl-4-oxo-2,6-dideoxy-L-glucose + H+  (cytosol)
   Genes: WP_000428841.1 or IK3_RS21415

3. CDP-3,6-dideoxy-D-glucose 2-epimerase
   CDP-3,6-dideoxy-D-glucose <-> CDP-3,6-dideoxy-D-mannose  (cytosol)
   Genes: IK3_RS01850 or WP_000140142.1

4. ADP:glucose-1-phosphate adenylyltransferase
   ADP + D-Glucose 1-phosphate + H+ <-> ADP alpha-D-glucoside(2-) + phosphate  (cytosol)
   Genes: WP_000213327.1

5. Glucose-1-Phosphate Thymidylyltransferase, EC 2.7.7.24
   dTTP + D-Glucose 1-phosphate + H+ -> dTDP-glucose(2-) + Diphosphate  (cytosol)
   Genes: IK3_RS21385

6. DTDPglucose 4, 6-Dehydratase, EC 4.2.1.46
   dTDP-glucose(2-) -> dTDP-4-dehydro-6-deoxy-alpha-D-glucose(2-) + H2O  (cytosol)
   Genes: IK3_RS24700 or WP_001024157.1 or WP_000689421.1 or IK3_RS21375 or IK3_RS14480 or IK3_RS01485

7. ATP:D-ribose-5-phosphate 1-phosphotransferase
   ATP + alpha-D-Ribose 5-phosphate <-> ADP + H+ + D-Ribose 1,5-bisphosphate  (cytosol)
   Genes: WP_000280856.1 or IK3_RS01170